A KEGG organism pathway
Organism: Limosilactobacillus reuteri I5007 (Prokaryotes > Bacteria > Bacilli > Limosilactobacillus)
Genes are placed on KEGG's reference pathway by orthology. The organism may not use every step.

Reaction sequence 1:
Step 1: Pyruvate + Thiamin diphosphate => 2-(alpha-Hydroxyethyl)thiamine diphosphate. Pyruvate + Thiamin diphosphate <=> 2-(alpha-Hydroxyethyl)thiamine diphosphate + CO2 (R00014, EC 1.2.4.1). Catalysed by pyruvate dehydrogenase E1 component subunit alpha: LRI_1275; pyruvate dehydrogenase E1 component subunit beta: LRI_1274.
Step 2: 2-(alpha-Hydroxyethyl)thiamine diphosphate + Enzyme N6-(lipoyl)lysine <=> [Dihydrolipoyllysine-residue acetyltransferase] S-acetyldihydrolipoyllysine + Thiamin diphosphate (R03270, EC 1.2.4.1). Catalysed by pyruvate dehydrogenase E1 component subunit alpha: LRI_1275; pyruvate dehydrogenase E1 component subunit beta: LRI_1274.
Step 3: [Dihydrolipoyllysine-residue acetyltransferase] S-acetyldihydrolipoyllysine <=> Acetyl-CoA + Enzyme N6-(dihydrolipoyl)lysine. Acetyl-CoA + Enzyme N6-(dihydrolipoyl)lysine <=> CoA + [Dihydrolipoyllysine-residue acetyltransferase] S-acetyldihydrolipoyllysine (R02569, EC 2.3.1.12). Catalysed by pyruvate dehydrogenase E2 component (dihydrolipoyllysine-residue acetyltransferase): LRI_1273.
- Alternative to steps 1-3: Pyruvate => Acetyl-CoA. Pyruvate + CoA + NAD+ <=> Acetyl-CoA + CO2 + NADH + H+ (R00209, EC 1.2.1.104). Catalysed by pyruvate dehydrogenase E1 component subunit alpha: LRI_1275; pyruvate dehydrogenase E1 component subunit beta: LRI_1274; dihydrolipoyl dehydrogenase: LRI_1272; pyruvate dehydrogenase E2 component (dihydrolipoyllysine-residue acetyltransferase): LRI_1273.
Step 4: Enzyme N6-(dihydrolipoyl)lysine <=> Enzyme N6-(lipoyl)lysine. Enzyme N6-(dihydrolipoyl)lysine + NAD+ <=> Enzyme N6-(lipoyl)lysine + NADH + H+ (R07618, EC 1.8.1.4). Catalysed by dihydrolipoyl dehydrogenase: LRI_1272.

Further reactions:
- Fumarate <=> (S)-Malate. (S)-Malate <=> Fumarate + H2O (R01082, EC 4.2.1.2). Catalysed by fumarate hydratase, class II: fumC (LRI_0434).

Name of this pathway: Citrate cycle (TCA cycle) - Limosilactobacillus reuteri I5007
KEGG pathway lrt00020
Class: Metabolism > Carbohydrate metabolism

Modules complete in this genome:
- Pyruvate oxidation, pyruvate => acetyl-CoA (M00307)
